Degradation of aromatic compounds - Anopheles marshallii
KEGG pathway amrs01220
Organism: Anopheles marshallii (Eukaryotes > Animals > Insects > Diptera)
The steps and any description are KEGG's general ones. This genome's genes are matched to them by orthology.
Only part of this genome's gene assignments is listed here.
Class: Pathway map

Reactions
6-Hydroxyhexanoic acid => Adipate semialdehyde. 6-Hydroxyhexanoic acid + NADP+ <=> Adipate semialdehyde + NADPH + H+ (R05231, EC 1.1.1.2). Catalysed by alcohol dehydrogenase (NADP+): 128707968.
1-Hydroxymethylnaphthalene => 1-Naphthaldehyde. 1-Hydroxymethylnaphthalene + NAD+ <=> 1-Naphthaldehyde + NADH + H+ (R06917, EC 1.1.1.1). Catalysed by S-(hydroxymethyl)glutathione dehydrogenase / alcohol dehydrogenase: Fdh (128710367).
(2-Naphthyl)methanol => 2-Naphthaldehyde. (2-Naphthyl)methanol + NAD+ <=> 2-Naphthaldehyde + NADH + H+ (R06927, EC 1.1.1.1). Catalysed by S-(hydroxymethyl)glutathione dehydrogenase / alcohol dehydrogenase: Fdh.
